Path2Models BMID000000140392: Nicotinate and nicotinamide metabolism
Organism: Desulfomicrobium baculatum (strain DSM 4028 / VKM B-1378)
19 reactions and 18 genes.
The model assigns no subsystems; reactions are grouped by the KEGG pathway of their KEGG reaction, so a group may be only a fragment of its pathway. Arrows are two-way because the pipeline did not curate directions.

- H(+) + hydrogen peroxide + Iminoaspartate <=> dioxygen + L-aspartate(1-) in the intracellular. L-aspartate:oxygen oxidoreductase (EC 1.4.3.16), encoded by Dbac_0686 or MetaCyc_GI50_710_MONOMER.
- H(+) + H(+) + Iminoaspartate + NADPH <=> L-aspartate(1-) + NADP(+) in the intracellular. L-aspartate:NADP+ oxidoreductase (deaminating) (EC 1.4.1.21), encoded by Dbac_0686.
- H(+) + H(+) + NADH(2-) + Iminoaspartate <=> L-aspartate(1-) + NAD(+) in the intracellular. L-aspartate:NAD+ oxidoreductase (deaminating) (EC 1.4.1.21), encoded by Dbac_0686.
- H2O + NAD(+) <=> 2 H(+) + AMP + beta-nicotinamide D-ribonucleotide in the intracellular. NAD+ phosphohydrolase (EC 3.6.1.22, 3.6.1.9, 6.5.1.2), encoded by Dbac_0794 or MetaCyc_GI50_2516_MONOMER.
- H(+) + ATP + beta-nicotinamide D-ribonucleotide <=> diphosphate(3-) + NAD(+) in the intracellular. ATP:nicotinamide-nucleotide adenylyltransferase (EC 2.7.7.1, 2.7.7.18), encoded by Dbac_1502.
- H(+) + NADP(+) + ADP <=> ATP + NAD(+) in the intracellular. ATP:NAD+ 2'-phosphotransferase (EC 2.7.1.23), encoded by Dbac_2371 or MetaCyc_GI50_2418_MONOMER.
- NADPH + NAD(+) <=> NADH(2-) + NADP(+) in the intracellular. NADPH:NAD+ oxidoreductase (EC 1.6.1.1, 1.6.1.2), encoded by Dbac_2371.
- H2O + NADP(+) <=> NAD(+) + phosphate in the intracellular. NADP+ 2'-phosphohydrolase (EC 3.1.3.-), no gene assigned.
- H2O + ATP + deamido-NAD(2-) + L-glutamine zwitterion <=> H(+) + diphosphate(3-) + AMP + NAD(+) + L-glutamate in the intracellular. Deamido-NAD+:L-glutamine amido-ligase (AMP-forming) (EC 6.3.1.5, 6.3.5.1), no gene assigned.
- H(+) + diphosphate(3-) + AMP + NAD(+) <=> NH4(+) + ATP + deamido-NAD(2-) in the intracellular. deamido-NAD+:ammonia ligase (AMP-forming) (EC 6.3.1.5, 6.3.5.1), encoded by MetaCyc_GI50_702_MONOMER.
- H2O + deamido-NAD(2-) <=> 2 H(+) + AMP + nicotinate beta-D-ribonucleotide in the intracellular. Deamino-NAD+ nucleotidohydrolase (EC 3.6.1.22, 3.6.1.9), encoded by Dbac_0794.
- 2 H(+) + 5-phosphoribosyl diphosphate + quinolinate(2-) <=> diphosphate(3-) + CO(2) + nicotinate beta-D-ribonucleotide in the intracellular. Nicotinate-nucleotide:pyrophosphate phosphoribosyltransferase (carboxylating) (EC 2.4.2.19), encoded by Dbac_0688 or MetaCyc_GI50_712_MONOMER.
- nicotinate beta-D-ribonucleotide + H2O <=> beta-D-ribosylnicotinate + phosphate in the intracellular. Nicotinate D-ribonucleotide phosphohydrolase (EC 3.1.3.5), encoded by Dbac_0091.
- H(+) + nicotinate + alpha-D-ribose 1-phosphate(2-) <=> beta-D-ribosylnicotinate + phosphate in the intracellular. Nicotinate D-ribonucleoside:orthophosphate ribosyltransferase (EC 2.4.2.1), encoded by Dbac_0320.
- H(+) + nicotinate beta-D-ribonucleotide + ATP <=> diphosphate(3-) + deamido-NAD(2-) in the intracellular. ATP:nicotinamide-nucleotide adenylyltransferase (EC 2.7.7.1, 2.7.7.18), encoded by Dbac_1502 or MetaCyc_GI50_1541_MONOMER.
- H2O + nicotinamide <=> NH4(+) + nicotinate in the intracellular. Nicotinamide amidohydrolase (EC 3.5.1.19), encoded by MetaCyc_GI50_1881_MONOMER.
- H2O + beta-nicotinamide D-ribonucleotide <=> beta-nicotinamide D-riboside + phosphate in the intracellular. Nicotinamide ribonucleotide phosphohydrolase (EC 3.1.3.5), encoded by Dbac_0091 or MetaCyc_GI50_579_MONOMER or MetaCyc_GI50_93_MONOMER.
- H(+) + nicotinamide + alpha-D-ribose 1-phosphate(2-) <=> beta-nicotinamide D-riboside + phosphate in the intracellular. N-Ribosylnicotinamide:orthophosphate ribosyltransferase (EC 2.4.2.1), encoded by Dbac_0320.
- Iminoaspartate + glycerone phosphate <=> 2 H2O + quinolinate(2-) + phosphate in the intracellular. glycerone phosphate:iminosuccinate alkyltransferase (cyclizing) (EC 2.5.1.72), encoded by Dbac_0687 or MetaCyc_GI50_711_MONOMER.